Methionine Metabolism in an organism or community that the file does not name
Subsystem of MegaModel for ASV00175 from 6 GCFs (ModelSEED/ProjectNotebooks), a genome-scale metabolic model of an organism or community that the file does not name. It holds 7 reactions and 6 genes.
The model file names no subsystems; reactions are grouped by the subsystem or pathway that their identifiers have in BiGG, VMH, KEGG or MetaCyc, so a group may be only a fragment of its pathway.

1. Cystathionine G-Lyase (CYSTGL), EC 4.4.1.1
   L-cystathionine + H2O → 2-Oxobutanoate + L-cysteine + Ammonium  (cytosol)
   Genes: Kytococcus_sedentarius_262_KSED__.RAST.CDS.1643

2. cystathionine b-lyase (CYSTL), EC 4.4.1.8
   L-cystathionine + H2O → L-homocysteine + Ammonium + Pyruvate  (cytosol)
   Genes: Kytococcus_sedentarius_262_KSED__.RAST.CDS.1280

3. homoserine O-trans-acetylase (HSERTA), EC 2.3.1.31
   Acetyl-CoA + L-homoserine ⇌ O-Acetyl-L-homoserine + CoA  (cytosol)
   Genes: Kytococcus_sedentarius_262_KSED__.RAST.CDS.1611

4. O-acetylhomoserine (thiol)-lyase (AHSERL2), EC 2.5.1.49
   O-Acetyl-L-homoserine + Hydrogen sulfide → L-homocysteine + Acetate + H+  (cytosol)
   Genes: Kytococcus_sedentarius_262_KSED__.RAST.CDS.1612

5. Methionine Adenosyltransferase (METAT), EC 2.5.1.6
   ATP + H2O + L-methionine → S-Adenosyl-L-methionine + phosphate + Diphosphate  (cytosol)
   Genes: Kytococcus_sedentarius_262_KSED__.RAST.CDS.592

6. S-ribosylhomocysteine cleavage enzyme (RHCCE), EC 4.4.1.21
   S-Ribosyl-L-homocysteine → 4,5-dihydroxy-2,3-pentanedione + L-homocysteine  (cytosol)
   Genes: Kytococcus_sedentarius_262_KSED__.RAST.CDS.1316

7. O-succinylhomoserine lyase (H2S), irreversible (SHSL2), EC 4.2.99.9
   O-Succinyl-L-homoserine + Hydrogen sulfide → H+ + L-homocysteine + Succinate  (cytosol)
   Genes: Kytococcus_sedentarius_262_KSED__.RAST.CDS.1612

Genes: Kytococcus_sedentarius_262_KSED__.RAST.CDS.1612, Kytococcus_sedentarius_262_KSED__.RAST.CDS.1643, Kytococcus_sedentarius_262_KSED__.RAST.CDS.1280, Kytococcus_sedentarius_262_KSED__.RAST.CDS.1611, Kytococcus_sedentarius_262_KSED__.RAST.CDS.592, Kytococcus_sedentarius_262_KSED__.RAST.CDS.1316